One subsystem of EMBL GEMs Pseudopropionibacterium propionicum F0230a, a genome-scale metabolic model of Pseudopropionibacterium propionicum F0230a: 4 reactions and 1 gene.
The model file names no subsystems; reactions are grouped by the subsystem or pathway that their identifiers have in BiGG, VMH, KEGG or MetaCyc, so a group may be only a fragment of its pathway.

1. FAO11
   ATP + 8 Coenzyme A + 6 Flavin adenine dinucleotide oxidized + 7 H2O + Hexadecenoate (n-C16:1) + 7 Nicotinamide adenine dinucleotide -> 8 Acetyl-CoA + AMP + 6 Flavin adenine dinucleotide reduced + 7 H+ + 7 Nicotinamide adenine dinucleotide - reduced + Diphosphate  (cytosol)

2. Fatty acid synthase  n C140, EC 2.3.1.85
   Dodecanoate (n-C12:0) + 3 H+ + Malonyl-CoA + 2 Nicotinamide adenine dinucleotide phosphate - reduced -> CO2 + Coenzyme A + H2O + 2 Nicotinamide adenine dinucleotide phosphate + Tetradecanoate (n-C14:0)  (cytosol)
   Genes: EL272_RS07045

3. FAS200
   3 H+ + Malonyl-CoA + 2 Nicotinamide adenine dinucleotide phosphate - reduced + Octadecanoate (n-C18:0) -> CO2 + Coenzyme A + H2O + 2 Nicotinamide adenine dinucleotide phosphate + Arachidic acid  (cytosol)

4. PLIPA1E160, EC 3.1.1.32
   H2O + Phosphatidylethanolamine (dihexadecanoyl, n-C16:0) -> 2-Acyl-sn-glycero-3-phosphoethanolamine (n-C16:0) + H+ + Hexadecanoate (n-C16:0)  (cytosol)

Subsystem: Fatty Acid Metabolism